Monobactam biosynthesis - Salmonella enterica subsp. enterica serovar Gallinarum/pullorum CDC1983-67
KEGG pathway sega00261
Organism: Salmonella enterica subsp. enterica serovar Gallinarum/pullorum CDC1983-67 (Prokaryotes > Bacteria > Enterobacteria > Salmonella)
The steps and any description are KEGG's general ones. This genome's genes are matched to them by orthology.
Class: Metabolism > Biosynthesis of other secondary metabolites

Monobactams are beta-lactam antibiotics containing a monocyclic beta-lactam nucleus, which is structurally different from penicillin and cephalosporin core structures with another fused ring. This diagram shows biosynthesis of nocardicin A, a naturally occurring monobactam, via the pentapeptide formed by condensation of L-4-hydroxyphenylglycine (L-pHPG), L-arginine and L-serine. Other naturally occurring monobactams are also shown but the biosynthetic pathway is not yet fully characterized. Sulfazecin and other 3-aminomonobactamic acid derivatives are derived from serine or threonine, and tabtoxinine-beta-lactam is a phytotoxin. Aztreonam, a synthetic monobactam originally isolated as SQ 26,180 from Chromobacterium violaceum, is the first clinically used monobactam.

Reactions
- L-Aspartate => 4-Phospho-L-aspartate. ATP + L-Aspartate <=> ADP + 4-Phospho-L-aspartate (R00480, EC 2.7.2.4). Catalysed by aspartate kinase: lysC (SPUCDC_4195); bifunctional aspartokinase / homoserine dehydrogenase 1: thrA (SPUCDC_0002); bifunctional aspartokinase / homoserine dehydrogenase 2: metL (SPUCDC_3546).
- Sulfate => Adenylyl sulfate. ATP + Sulfate <=> Diphosphate + Adenylyl sulfate (R00529, EC 2.7.7.4). Catalysed by sulfate adenylyltransferase subunit 1: cysN (SPUCDC_2919); sulfate adenylyltransferase subunit 2: cysD (SPUCDC_2920).
- Pyruvate + L-Aspartate 4-semialdehyde => (2S,4S)-4-Hydroxy-2,3,4,5-tetrahydrodipicolinate. L-Aspartate 4-semialdehyde + Pyruvate <=> (2S,4S)-4-Hydroxy-2,3,4,5-tetrahydrodipicolinate + H2O (R10147, EC 4.3.3.7). Catalysed by 4-hydroxy-tetrahydrodipicolinate synthase: dapA (SPUCDC_0391).
- (2S,4S)-4-Hydroxy-2,3,4,5-tetrahydrodipicolinate => 2,3,4,5-Tetrahydrodipicolinate. 2,3,4,5-Tetrahydrodipicolinate + NAD+ + H2O <=> (2S,4S)-4-Hydroxy-2,3,4,5-tetrahydrodipicolinate + NADH + H+ (R04198, EC 1.17.1.8). Catalysed by 4-hydroxy-tetrahydrodipicolinate reductase: dapB (SPUCDC_0068).
- (2S,4S)-4-Hydroxy-2,3,4,5-tetrahydrodipicolinate => 2,3,4,5-Tetrahydrodipicolinate. 2,3,4,5-Tetrahydrodipicolinate + NADP+ + H2O <=> (2S,4S)-4-Hydroxy-2,3,4,5-tetrahydrodipicolinate + NADPH + H+ (R04199, EC 1.17.1.8). Catalysed by 4-hydroxy-tetrahydrodipicolinate reductase: dapB.

Other genes on the map
- asd (SPUCDC_4026): aspartate-semialdehyde dehydrogenase [K00133; EC 1.2.1.11]

Compounds on the reference map, across all species
S-Adenosyl-L-methionine; Pyruvate; L-Aspartate; Sulfate; L-Arginine; L-Serine; L-Tyrosine; L-Threonine; Adenylyl sulfate; L-Aspartate 4-semialdehyde; Isonocardicin A; 3-(4-Hydroxyphenyl)pyruvate; Nocardicin E; Nocardicin A; 4-Phospho-L-aspartate; (S)-4-Hydroxymandelate; 4-Hydroxyphenylglyoxylate; 2,3,4,5-Tetrahydrodipicolinate; N-Acetyl-L-2-amino-6-oxopimelate; L-4-Hydroxyphenylglycine; SQ 26180; Nocardicin C; Isonocardicin C; Nocardicin G; (2S,4S)-4-Hydroxy-2,3,4,5-tetrahydrodipicolinate; C20911; C20912; C20913; C20914; C20915; C20916; Tabtoxin; Tabtoxinine-beta-lactam; Isotabtoxin; Tabtoxinine-delta-lactam; N1-Acetyl-tabtoxinine-beta-lactam; Sulfazecin; MM 42842; 3alpha-Hydroxy-3-aminoacylmonobactamic acid

Related pathways
- Alanine, aspartate and glutamate metabolism; Glycine, serine and threonine metabolism; Lysine biosynthesis; Phenylalanine, tyrosine and tryptophan biosynthesis
